Biotin metabolism in an organism or community that the file does not name
Subsystem of Tepidimicrobiaceae_MAG_03_testmultiplegenomes (TheMEMOLab/SalmonMicrobialGenomeAtlas_SMGA), a genome-scale metabolic model of an organism or community that the file does not name. It holds 3 reactions and 1 gene.

- Biotinyl-5-AMP + Diphosphate -> ATP + Biotin + H+ in the cytosol. biotin-[acetyl-CoA-carboxylase] ligase, irreversible, encoded by Tepidimicrobiaceae_MAG_03__testmultiplegenomes.RAST.CDS.1099.
- Apocarboxylase (Lys residue) + Biotinyl-5-AMP -> AMP + Holocarboxylase (biotin covalent bound to Lys residue of apoC) + H+ in the cytosol. Holocarboxylase Synthestase (Biotin Protein Ligase), encoded by Tepidimicrobiaceae_MAG_03__testmultiplegenomes.RAST.CDS.1099.
- Holocarboxylase (biotin covalent bound to Lys residue of apoC) + ATP + Bicarbonate -> ADP + Carboxybiotin-carboxyl-carrier protein + H+ + phosphate in the cytosol. biotin-carboxyl-carrier-protein:carbon-dioxide ligase (ADP-forming), encoded by Tepidimicrobiaceae_MAG_03__testmultiplegenomes.RAST.CDS.1099.